Sulfur relay system - Corynebacterium glutamicum MB001
KEGG pathway cgm04122
Organism: Corynebacterium glutamicum MB001 (Prokaryotes > Bacteria > Actinomycetota > Corynebacterium)
The steps and any description are KEGG's general ones. This genome's genes are matched to them by orthology.
Class: Genetic Information Processing > Folding, sorting and degradation

Interactions and regulation (reference wiring, genes placed by orthology):
nifS1/cgp_1214 [iscS] activates thtR/sseA2/sseA1.
cgp_0264 [moaD] binds moeB/thiF.
cgp_0264 [moaD] activates moaE.
nifS1/cgp_1214 [iscS] activates moeB/thiF.

Genes:
cgp_1214: putative cysteine desulfurase, AT class IV [K04487; EC 2.8.1.7]
nifS1 (cgp_1388): putative aminotransferase, AT class IV/cysteine desulfinase [K04487; EC 2.8.1.7]
thtR (cgp_0803): thiosulfate sulfurtransferase [K01011; EC 2.8.1.1, 2.8.1.2]
sseA2 (cgp_1613): rhodanese-related sulfurtransferase [K01011; EC 2.8.1.1, 2.8.1.2]
sseA1 (cgp_3073): thiosulfate sulfurtransferase [K01011; EC 2.8.1.1, 2.8.1.2]
trmU (cgp_1397): tRNA (5-methylaminomethyl-2-thiouridylate)-methyltransferase [K00566; EC 2.8.1.13]
moaE (cgp_0258): molybdopterin cofactor synthase, subunit 2 [K03635; EC 2.8.1.12]
moaA (cgp_1352): molybdopterin biosynthesis protein [K03639; EC 4.1.99.22]
cgp_0264: putative molybdopterin converting factor, small subunit [K03636]
moeB (cgp_0257): molybdopterin cofactor synthase, subunit 3 [K21147; EC 2.7.7.80, 2.7.7.-, 2.8.1.11, 2.8.1.-]
thiF (cgp_2240): putative Dinucleotide-utilizing enzyme involved in thiamine biosynthesis [K21147; EC 2.7.7.80, 2.7.7.-, 2.8.1.11, 2.8.1.-]
moaC (cgp_0260): molybdopterin cofactor synthesis protein [K03637; EC 4.6.1.17]
